SRR9205791.asm1 (Gibbons-Lab/2021_microbiome_course_data): Cholesterol degradation
Organism: an organism or community that the file does not name
29 reactions and 2 genes.
The model file names no subsystems; reactions are grouped by the subsystem or pathway that their identifiers have in BiGG, VMH, KEGG or MetaCyc, so a group may be only a fragment of its pathway.

1. MNXR19104 (CHOL1)
   Chsterol c + NAD+ -> Cholest-4-en-3-one + H+ + NADH  (cytosol)
   Genes: k141_97_4

2. MNXR19061 (CYP1)
   Cholest-4-en-3-one + NADH + O2 -> H+ + H2O + 26-Hydroxycholest-4-en-3-one + NAD+  (cytosol)

3. CYP2
   26-Hydroxycholest-4-en-3-one + NAD+ -> H+ + NADH + 26-Oxocholest-4-en-3-one  (cytosol)

4. CYP3
   H+ + NADH + O2 + 26-Oxocholest-4-en-3-one -> 26-Carboxycholest-4-en-3-one + H2O + NAD+  (cytosol)

5. MNXR86378 (FADD17)
   ATP + 26-Carboxycholest-4-en-3-one + CoA + 3 H+ -> ADP + CoA-cholest-4-en-3-one C8 side chain + Phosphate  (cytosol)

6. MNXR87732 (FADE281)
   CoA-cholest-4-en-3-one C8 side chain + FAD -> CoA-24-ene-cholest-4-en-3-one C8 side chain + FADH2  (cytosol)

7. ECHA191
   CoA-24-ene-cholest-4-en-3-one C8 side chain + H2O <-> CoA-24-hydroxy-cholest-4-en-3-one C8 side chain  (cytosol)

8. FADB2
   CoA-24-hydroxy-cholest-4-en-3-one C8 side chain + NAD+ -> H+ + NADH + CoA-24-one-cholest-4-en-3-one C8 side chain  (cytosol)

9. MNXR76950 (FADE51)
   CoA + CoA-24-one-cholest-4-en-3-one C8 side chain -> CoA-cholest-4-en-3-one C5 side chain + Propanoyl-CoA  (cytosol)

10. MNXR87732 (CHOLCOA)
   CoA-cholest-4-en-3-one C5 side chain + FAD -> CoA-22-ene-cholest-4-en-3-one C5 side chain + FADH2  (cytosol)

11. ECHA192
   CoA-22-ene-cholest-4-en-3-one C5 side chain + H2O <-> CoA-22-hydroxy-cholest-4-en-3-one C5 side chain  (cytosol)

12. FADB3
   CoA-22-hydroxy-cholest-4-en-3-one C5 side chain + NAD+ -> H+ + NADH + CoA-22-one-cholest-4-en-3-one C5 side chain  (cytosol)

13. MNXR22325 (FADE52)
   CoA + CoA-22-one-cholest-4-en-3-one C5 side chain -> Acetyl-CoA + CoA-cholest-4-en-3-one C3 side chain  (cytosol)

14. MNXR87738 (FADE282)
   CoA-cholest-4-en-3-one C3 side chain + FAD + H+ -> CoA-20-ene-cholest-4-en-3-one C5 side chain + FADH2  (cytosol)

15. ECHA193
   CoA-20-ene-cholest-4-en-3-one C5 side chain + H2O <-> CoA-20-hydroxy-cholest-4-en-3-one C5 side chain  (cytosol)

16. MNXR76960 (PRCOA1)
   CoA-20-hydroxy-cholest-4-en-3-one C5 side chain -> Androst-4-ene-3,17-dione + 4 H+ + Propanoyl-CoA  (cytosol)

17. MNXR85993 (KSTD)
   Androst-4-ene-3,17-dione + NAD+ -> Androsta-1,4-diene-3,17-dione + H+ + NADH  (cytosol)

18. R09860 (KSH)
   Androsta-1,4-diene-3,17-dione + H+ + NADH + O2 -> 9alpha-Hydroxyandrosta-1,4-diene-3,17-dione + H2O + NAD+  (cytosol)

19. MNXR19078 (3HSA)
   9alpha-Hydroxyandrosta-1,4-diene-3,17-dione -> Secophenol  (cytosol)

20. MNXR75761 (HSA)
   Secophenol + Reduced FMN + O2 -> 3,4-Dihydroxy-9,10-secoandrosta-1,3,5(10)-triene-9,17-dione + FMN C17H19N4O9P + H2O  (cytosol)

21. R04597 (HSAC)
   3,4-Dihydroxy-9,10-secoandrosta-1,3,5(10)-triene-9,17-dione + O2 -> 9,10-disecoandrosta-1(10),2-dien-4-oate  (cytosol)

22. MNXR76953 (HDAD)
   9,10-disecoandrosta-1(10),2-dien-4-oate + H2O -> (2Z,4Z)-2-Hydroxyhexa-2,4-dienoic acid + 3-[(3aS,4S,7aS)-7a-Methyl-1,5-dioxo-octahydro-1H-inden-4-yl]propanoic acid  (cytosol)

23. R09960 (HSAE)
   H2O + (2Z,4Z)-2-Hydroxyhexa-2,4-dienoic acid -> 4-Hydroxy-2-oxohexanoic acid + H+  (cytosol)

24. MNXR22341 (FADD3)
   ATP + CoA + 3 H+ + 3-[(3aS,4S,7aS)-7a-Methyl-1,5-dioxo-octahydro-1H-inden-4-yl]propanoic acid -> AMP + 3-[(3aS,4S,7aS)-7a-Methyl-1,5-dioxo-octahydro-1H-inden-4-yl]propanoyl-CoA; + Diphosphate  (cytosol)
   Genes: k141_54_124

25. HIPB
   H+ + 3-[(3aS,4S,7aS)-7a-Methyl-1,5-dioxo-octahydro-1H-inden-4-yl]propanoyl-CoA; + NADH -> 5-hydroxy-3-[(3aS,4S,5R,7aS)-7a-methyl-1,5-dioxo-octahydro-1H-inden-4-yl]propanoyl-CoA + NAD+  (cytosol)

26. MNXR87739 (FADE30)
   5-hydroxy-3-[(3aS,4S,5R,7aS)-7a-methyl-1,5-dioxo-octahydro-1H-inden-4-yl]propanoyl-CoA + FAD -> FADH2 + (2E)-3-[(3aS,4S,5R,7aS)-5-hydroxy-7a-methyl-1-oxo-octahydro-1H-inden-4-yl]prop-2-enoyl-CoA  (cytosol)

27. MNXR84970 (ECHA20)
   H2O + (2E)-3-[(3aS,4S,5R,7aS)-5-hydroxy-7a-methyl-1-oxo-octahydro-1H-inden-4-yl]prop-2-enoyl-CoA -> 3-[(3aS,4S,5R,7aS)-5-hydroxy-7a-methyl-1-oxo-octahydro-1H-inden-4-yl]-3-hydroxypropanoyl-CoA  (cytosol)

28. MNXR22345 (CHCD)
   3-[(3aS,4S,5R,7aS)-5-hydroxy-7a-methyl-1-oxo-octahydro-1H-inden-4-yl]-3-hydroxypropanoyl-CoA + NAD+ -> H+ + 3-[(3aS,4S,5R,7aS)-5-hydroxy-7a-methyl-1-oxo-octahydro-1H-inden-4-yl]-3-oxopropanoyl-CoA + NADH  (cytosol)

29. HIAA
   H2O + 3-[(3aS,4S,5R,7aS)-5-hydroxy-7a-methyl-1-oxo-octahydro-1H-inden-4-yl]-3-oxopropanoyl-CoA -> Acetyl-CoA + 3-[(3aS,4S,5R,7aS)-5-hydroxy-7a-methyl-1-oxo-octahydro-1H-indene-4-carboxylate  (cytosol)

Genes: k141_97_4, k141_54_124